# Alanine, aspartate and glutamate metabolism - Listeria monocytogenes HCC23 (serotype 4a)
KEGG pathway lmh00250
Organism: Listeria monocytogenes HCC23 (serotype 4a) (Prokaryotes > Bacteria > Bacilli > Listeria)
The steps and any description are KEGG's general ones. This genome's genes are matched to them by orthology.
Class: Metabolism > Amino acid metabolism

GABA (gamma-Aminobutyrate) shunt (module M00027, partly present)
1. L-Glutamate => 4-Aminobutanoate. L-Glutamate <=> 4-Aminobutanoate + CO2 (R00261, EC 4.1.1.15). Catalysed by glutamate decarboxylase: LMHCC_0240, LMHCC_0168.
2. 4-Aminobutanoate <=> Succinate semialdehyde. Reaction R01648 or R10178. No gene is listed for this step.
3. Succinate semialdehyde => Succinate. Succinate semialdehyde + NAD+ + H2O <=> Succinate + NADH + H+ (R00713, EC 1.2.1.16). Catalysed by succinate-semialdehyde dehydrogenase / glutarate-semialdehyde dehydrogenase: LMHCC_1709. Alternatively: Succinate semialdehyde + NADP+ + H2O <=> Succinate + NADPH + H+ (R00714, EC 1.2.1.16, 1.2.1.79). Catalysed by succinate-semialdehyde dehydrogenase / glutarate-semialdehyde dehydrogenase: LMHCC_1709.

Further reactions
  L-Glutamate <=> Ammonia + 2-Oxoglutarate. L-Glutamate + NADP+ + H2O <=> 2-Oxoglutarate + Ammonia + NADPH + H+ (R00248, EC 1.4.1.13, 1.4.1.4). Catalysed by glutamate dehydrogenase (NADP+): LMHCC_2071; glutamate synthase (NADPH) large chain: LMHCC_0831; glutamate synthase (NADPH) small chain: LMHCC_0832.
  L-Glutamine + 2-Oxoglutarate => L-Glutamate. 2 L-Glutamate + NADP+ <=> L-Glutamine + 2-Oxoglutarate + NADPH + H+ (R00114, EC 1.4.1.13). Catalysed by glutamate synthase (NADPH) large chain: LMHCC_0831; glutamate synthase (NADPH) small chain: LMHCC_0832.
  L-Glutamate => L-Glutamine. ATP + L-Glutamate + Ammonia <=> ADP + Orthophosphate + L-Glutamine (R00253, EC 6.3.1.2). Catalysed by glutamine synthetase: glnA (LMHCC_1271).
  L-Glutamine => Ammonia + L-Glutamate. L-Glutamine + H2O <=> L-Glutamate + Ammonia (R00256, EC 3.5.1.2, 6.3.5.5). Catalysed by carbamoyl-phosphate synthase large subunit: carB (LMHCC_0721); carbamoyl-phosphate synthase small subunit: carA (LMHCC_0720); phosphoribosylformylglycinamidine synthase subunit PurQ / glutaminase: purQ (LMHCC_0794).
  L-Glutamine => Carbamoyl phosphate. 2 ATP + L-Glutamine + HCO3- + H2O <=> 2 ADP + Orthophosphate + L-Glutamate + Carbamoyl phosphate (R00575, EC 6.3.5.5). Catalysed by carbamoyl-phosphate synthase large subunit: carB; carbamoyl-phosphate synthase small subunit: carA.
  2-Oxoglutaramate => 2-Oxoglutarate. 2-Oxoglutaramate + H2O <=> 2-Oxoglutarate + Ammonia (R00269, EC 3.5.1.3). Catalysed by omega-amidase: LMHCC_2348.
  L-Glutamine => D-Glucosamine 6-phosphate. L-Glutamine + D-Fructose 6-phosphate <=> L-Glutamate + D-Glucosamine 6-phosphate (R00768, EC 2.6.1.16). Catalysed by glutamine---fructose-6-phosphate transaminase (isomerizing): glmS (LMHCC_1896).
  L-Glutamine => 5-Phosphoribosylamine. 5-Phosphoribosylamine + Diphosphate + L-Glutamate <=> L-Glutamine + 5-Phospho-alpha-D-ribose 1-diphosphate + H2O (R01072, EC 2.4.2.14). Catalysed by amidophosphoribosyltransferase: purF (LMHCC_0796).
  Pyruvate => L-Alanine. L-Alanine + NAD+ + H2O <=> Pyruvate + Ammonia + NADH + H+ (R00396, EC 1.4.1.1). Catalysed by alanine dehydrogenase: ald (LMHCC_0989).
  2-Oxosuccinamate => Oxaloacetate. 2-Oxosuccinamate + H2O <=> Oxaloacetate + Ammonia (R00348, EC 3.5.1.3). Catalysed by omega-amidase: LMHCC_2348.
  L-Aspartate <=> Oxaloacetate. L-Aspartate + 2-Oxoglutarate <=> Oxaloacetate + L-Glutamate (R00355, EC 2.6.1.1). Catalysed by aspartate aminotransferase: LMHCC_0660.
  L-Aspartate => Oxaloacetate. L-Aspartate + H2O + Oxygen <=> Oxaloacetate + Ammonia + Hydrogen peroxide (R00357, EC 1.4.3.16). Catalysed by L-aspartate oxidase: nadB (LMHCC_0537).
  L-Asparagine => L-Aspartate. L-Asparagine + H2O <=> L-Aspartate + Ammonia (R00485, EC 3.5.1.1). Catalysed by L-asparaginase: LMHCC_0616.
  L-Aspartate <=> L-Asparagine. ATP + L-Aspartate + L-Glutamine + H2O <=> AMP + Diphosphate + L-Asparagine + L-Glutamate (R00578, EC 6.3.5.4). Catalysed by asparagine synthase (glutamine-hydrolysing): asnB (LMHCC_0902).
  L-Aspartate => N6-(1,2-Dicarboxyethyl)-AMP. GTP + IMP + L-Aspartate <=> GDP + Orthophosphate + N6-(1,2-Dicarboxyethyl)-AMP (R01135, EC 6.3.4.4). Catalysed by adenylosuccinate synthase: purA (LMHCC_2614).
  N6-(1,2-Dicarboxyethyl)-AMP => Fumarate. N6-(1,2-Dicarboxyethyl)-AMP <=> Fumarate + AMP (R01083, EC 4.3.2.2). Catalysed by adenylosuccinate lyase: purB (LMHCC_0791).
  L-Aspartate => N-Carbamoyl-L-aspartate. Carbamoyl phosphate + L-Aspartate <=> Orthophosphate + N-Carbamoyl-L-aspartate (R01397, EC 2.1.3.2). Catalysed by aspartate carbamoyltransferase catalytic subunit: pyrB (LMHCC_0718).
  L-Aspartate => N-(L-Arginino)succinate. ATP + L-Citrulline + L-Aspartate <=> AMP + Diphosphate + N-(L-Arginino)succinate (R01954, EC 6.3.4.5). Catalysed by argininosuccinate synthase: argG (LMHCC_0459).
  N-(L-Arginino)succinate => Fumarate. N-(L-Arginino)succinate <=> Fumarate + L-Arginine (R01086, EC 4.3.2.1). Catalysed by argininosuccinate lyase: argH (LMHCC_0458).

Compounds on the reference map, across all species
Ammonia; Pyruvate; L-Glutamate; 2-Oxoglutarate; Oxaloacetate; L-Alanine; Succinate; L-Aspartate; L-Glutamine; Fumarate; L-Asparagine; Citrate; Carbamoyl phosphate; Succinate semialdehyde; 4-Aminobutanoate; D-Glucosamine 6-phosphate; D-Aspartate; N-Carbamoyl-L-aspartate; 2-Oxoglutaramate; N-Acetyl-L-aspartate; 2-Oxosuccinamate; 5-Phosphoribosylamine; N-(L-Arginino)succinate; N6-(1,2-Dicarboxyethyl)-AMP; (S)-1-Pyrroline-5-carboxylate; N-Acetylaspartylglutamate; beta-Citryl-L-glutamate; N-Acetylaspartylglutamylglutamate

Related pathways
  Glycolysis / Gluconeogenesis; Citrate cycle (TCA cycle); Arginine biosynthesis; Purine metabolism; Pyrimidine metabolism; Glycine, serine and threonine metabolism; Monobactam biosynthesis; Lysine biosynthesis; Arginine and proline metabolism; Histidine metabolism; beta-Alanine metabolism; Cyanoamino acid metabolism; D-Amino acid metabolism; Glutathione metabolism; Amino sugar and nucleotide sugar metabolism; Pyruvate metabolism; Glyoxylate and dicarboxylate metabolism; Butanoate metabolism; C5-Branched dibasic acid metabolism; Nicotinate and nicotinamide metabolism; Pantothenate and CoA biosynthesis; Porphyrin metabolism; Nitrogen metabolism
